Arginine and proline metabolism in Escherichia coli O157 (genome 1045010.15)
Subsystem of BiGGr 1045010_15, a genome-scale metabolic model of Escherichia coli O157 (genome 1045010.15). It holds 38 reactions and 39 genes.
The model file names no subsystems; reactions are grouped by the subsystem or pathway that their identifiers have in BiGG, VMH, KEGG or MetaCyc, so a group may be only a fragment of its pathway.

1. acetylornithine deacetylase (ACODA), EC 3.5.1.14, 3.5.1.16
   N(2)-acetyl-L-ornithine + H2O -> acetate + L-ornithinium(1+)  (cytosol)
   Genes: PEGABIJF_05186

2. ornithine carbamoyltransferase (OCBT2i)
   carbamoyl phosphate(2-) + L-ornithinium(1+) <-> L-citrulline + hydron + phosphate  (cytosol)
   Genes: PEGABIJF_04860 or PEGABIJF_04860

3. argininosuccinate synthase (ARGSS), EC 6.3.4.5
   L-aspartate(1-) + ATP(4-) + L-citrulline -> adenosine 5'-monophosphate(2-) + (N(omega)-L-arginino)succinate(1-) + hydron + diphosphate(3-)  (cytosol)
   Genes: PEGABIJF_00691

4. argininosuccinate lyase (ARGSL), EC 4.3.2.1
   (N(omega)-L-arginino)succinate(1-) <-> L-argininium(1+) + fumarate(2-)  (cytosol)
   Genes: PEGABIJF_05183

5. arginine decarboxylase (ARGDC), EC 4.1.1.19
   L-argininium(1+) + hydron -> agmatinium(2+) + CO2  (cytosol)
   Genes: PEGABIJF_04994

6. agmatinase (AGMT), EC 3.5.3.11
   agmatinium(2+) + H2O -> 1,4-butanediammonium + carbamimidic acid  (cytosol)
   Genes: PEGABIJF_00917

7. Putrescine Transaminase (PTRCTA), EC 2.6.1.29, 2.6.1.82
   2-oxoglutarate(2-) + 1,4-butanediammonium -> 4-ammoniobutanal + L-glutamate(1-)  (cytosol)
   Genes: PEGABIJF_00790

8. Aminobutyraldehyde dehydrogenase (ABUTD), EC 1.2.1.-, 1.2.1.19, 1.2.1.3
   4-ammoniobutanal + H2O + NAD(1-) -> gamma-aminobutyric acid + 2 hydron + NADH(2-)  (cytosol)
   Genes: PEGABIJF_02905

9. 4-aminobutyrate transaminase (ABTA), EC 2.6.1.19
   gamma-aminobutyric acid + 2-oxoglutarate(2-) -> L-glutamate(1-) + 4-oxobutanoate  (cytosol)
   Genes: PEGABIJF_01223 or PEGABIJF_03004

10. acetylornithine transaminase (ACOTA), EC 2.6.1.11
   N(2)-acetyl-L-ornithine + 2-oxoglutarate(2-) <-> 2-acetamido-5-oxopentanoate + L-glutamate(1-)  (cytosol)
   Genes: PEGABIJF_02490 or PEGABIJF_00522 or PEGABIJF_01223 or PEGABIJF_03004

11. N-acetyl-g-glutamyl-phosphate reductase (AGPR), EC 1.2.1.38
   2-acetamido-5-oxopentanoate + NADP(3-) + phosphate <-> N-acetyl-L-gamma-glutamyl phosphate(3-) + hydron + NADPH(4-)  (cytosol)
   Genes: PEGABIJF_05185

12. glutamate-5-semialdehyde dehydrogenase (G5SD), EC 1.2.1.41
   L-gamma-glutamyl phosphate(2-) + hydron + NADPH(4-) -> L-glutamic 5-semialdehyde zwitterion + NADP(3-) + phosphate  (cytosol)
   Genes: PEGABIJF_04462

13. L-glutamate 5-semialdehyde dehydratase (spontaneous) (G5SADs)
   L-glutamic 5-semialdehyde zwitterion -> (S)-1-pyrroline-5-carboxylate + H2O + hydron  (cytosol)
   Genes: none (spontaneous)

14. adenosylmethionine decarboxylase (ADMDC), EC 4.1.1.50
   (S)-S-adenosyl-L-methionine + hydron -> S-adenosylmethioninaminium + CO2  (cytosol)
   Genes: PEGABIJF_04609

15. spermidine synthase (SPMS), EC 2.5.1.16
   S-adenosylmethioninaminium + 1,4-butanediammonium -> 5'-S-methyl-5'-thioadenosine + hydron + spermidine(3+)  (cytosol)
   Genes: PEGABIJF_04608

16. methylthioadenosine nucleosidase (MTAN), EC 3.2.2.16, 3.2.2.9
   5'-S-methyl-5'-thioadenosine + H2O -> S-methyl-5-thio-D-ribofuranose + adenine  (cytosol)
   Genes: PEGABIJF_04570

17. pyrroline-5-carboxylate reductase (P5CR), EC 1.5.1.2
   (S)-1-pyrroline-5-carboxylate + 2 hydron + NADPH(4-) -> NADP(3-) + L-proline  (cytosol)
   Genes: PEGABIJF_04374

18. succinate-semialdehyde dehydrogenase (NADP) (SSALy), EC 1.2.1.16, 1.2.1.79
   H2O + NADP(3-) + 4-oxobutanoate -> 2 hydron + NADPH(4-) + succinate(2-)  (cytosol)
   Genes: PEGABIJF_02818 or PEGABIJF_01224

19. Succinylarginine dihydrolase (SADH), EC 3.5.3.23
   2 H2O + 2 hydron + N(2)-(3-carboxylatopropionyl)-L-arginine(1-) -> CO2 + 2 ammonium + N(2)-succinyl-L-ornithinate(1-)  (cytosol)
   Genes: PEGABIJF_02493

20. Succinylornithine transaminase (SOTA), EC 2.6.1.81
   2-oxoglutarate(2-) + N(2)-succinyl-L-ornithinate(1-) -> L-glutamate(1-) + N-succinyl-L-glutamic 5-semialdehyde(2-)  (cytosol)
   Genes: PEGABIJF_02490

21. glutamate 5-kinase (GLU5K), EC 2.7.2.11
   ATP(4-) + L-glutamate(1-) -> ADP(3-) + L-gamma-glutamyl phosphate(2-)  (cytosol)
   Genes: PEGABIJF_04463

22. N-acetylglutamate synthase (ACGS), EC 2.3.1.1
   acetyl-CoA(4-) + L-glutamate(1-) -> N-acetyl-L-glutamate(2-) + coenzyme A(4-) + hydron  (cytosol)
   Genes: PEGABIJF_01060

23. acetylglutamate kinase (ACGK), EC 2.7.2.8
   N-acetyl-L-glutamate(2-) + ATP(4-) -> N-acetyl-L-gamma-glutamyl phosphate(3-) + ADP(3-)  (cytosol)
   Genes: PEGABIJF_05184

24. Ornithine Decarboxylase (ORNDC), EC 4.1.1.17
   hydron + L-ornithinium(1+) -> CO2 + 1,4-butanediammonium  (cytosol)
   Genes: PEGABIJF_00890 or PEGABIJF_04082

25. Succinylglutamic semialdehyde dehydrogenase (SGSAD), EC 1.2.1.71
   H2O + NAD(1-) + N-succinyl-L-glutamic 5-semialdehyde(2-) -> 2 hydron + NADH(2-) + N-(3-carboxylatopropanoyl)-L-glutamate(3-)  (cytosol)
   Genes: PEGABIJF_02492

26. Succinylglutamate desuccinylase (SGDS), EC 3.5.1.96
   H2O + N-(3-carboxylatopropanoyl)-L-glutamate(3-) -> L-glutamate(1-) + succinate(2-)  (cytosol)
   Genes: PEGABIJF_02494

27. Proline dehydrogenase (q8) (PROD3)
   L-proline + ubiquinone-8 -> (S)-1-pyrroline-5-carboxylate + hydron + ubiquinol-8  (cytosol)
   Genes: PEGABIJF_03589

28. 1-pyrroline-5-carboxylate dehydrogenase (P5CD), EC 1.2.1.88, 1.5.1.12
   (S)-1-pyrroline-5-carboxylate + 2 H2O + NAD(1-) -> L-glutamate(1-) + hydron + NADH(2-)  (cytosol)
   Genes: PEGABIJF_03589

29. Glutathionylspermidine synthetase (GSPMDS), EC 6.3.1.8, 6.3.1.9
   ATP(4-) + glutathionate(1-) + spermidine(3+) -> ADP(3-) + glutathionylspermidinium(2+) + hydron + phosphate  (cytosol)
   Genes: PEGABIJF_00869

30. Glutathionylspermidine amidase (GSPMDA), EC 3.5.1.-, 3.5.1.78
   glutathionylspermidinium(2+) + H2O -> glutathionate(1-) + spermidine(3+)  (cytosol)
   Genes: PEGABIJF_00869

31. Spermidine acetyltransferase (SPMDAT1), EC 2.3.1.57
   acetyl-CoA(4-) + spermidine(3+) -> N(1)-acetylspermidinium(2+) + coenzyme A(4-) + hydron  (cytosol)
   Genes: PEGABIJF_02660

32. Spermidine acetyltransferase (N8) (SPMDAT2), EC 2.3.1.57, 2.6.1.29
   acetyl-CoA(4-) + spermidine(3+) -> coenzyme A(4-) + hydron + N(8)-acetylspermidinium(2+)  (cytosol)
   Genes: PEGABIJF_02660

33. aminopropylcadaverine synthase (APCS), EC 2.5.1, 2.5.1.16
   cadaverine(2+) + S-adenosylmethioninaminium -> 5'-S-methyl-5'-thioadenosine + hydron + aminopropylcadaverine(3+)  (cytosol)
   Genes: PEGABIJF_04608

34. succinate-semialdehyde dehydrogenase (NAD) (SSALx), EC 1.2.1.16, 1.2.1.24
   H2O + NAD(1-) + 4-oxobutanoate -> 2 hydron + NADH(2-) + succinate(2-)  (cytosol)
   Genes: PEGABIJF_02818

35. Arginine succinyltransferase (AST), EC 2.3.1.109
   L-argininium(1+) + succinyl-CoA(5-) -> coenzyme A(4-) + hydron + N(2)-(3-carboxylatopropionyl)-L-arginine(1-)  (cytosol)
   Genes: PEGABIJF_02491

36. carbamoyl-phosphate synthase (glutamine-hydrolysing) (CBPS), EC 6.3.5.5
   2 ATP(4-) + L-glutamine + H2O + hydrogencarbonate -> 2 ADP(3-) + carbamoyl phosphate(2-) + L-glutamate(1-) + 2 hydron + phosphate  (cytosol)
   Genes: PEGABIJF_04696 and PEGABIJF_04695

37. arginine decarboxylase (ARGDCpp), EC 4.1.1.19
   L-argininium(1+) + hydron -> agmatinium(2+) + CO2  (periplasm)
   Genes: PEGABIJF_00915

38. aminopeptidase (pro-gly) (AMPTASEPG)
   H2O + L-prolinylglycine zwitterion -> glycine + L-proline  (cytosol)
   Genes: PEGABIJF_01359 or PEGABIJF_03736 or PEGABIJF_04854 or PEGABIJF_04468

Genes: PEGABIJF_04462, PEGABIJF_00790, PEGABIJF_01223, PEGABIJF_03004, PEGABIJF_02818, PEGABIJF_04609, PEGABIJF_00917, PEGABIJF_04994, PEGABIJF_00691, PEGABIJF_05185, PEGABIJF_04608, PEGABIJF_05186, PEGABIJF_02491, PEGABIJF_02494, PEGABIJF_00869, PEGABIJF_03589, PEGABIJF_02660, PEGABIJF_04374, PEGABIJF_04860, PEGABIJF_02490, PEGABIJF_02492, PEGABIJF_00522, PEGABIJF_05183, PEGABIJF_04696, PEGABIJF_04695, PEGABIJF_04463, PEGABIJF_01224, PEGABIJF_00915, PEGABIJF_05184, PEGABIJF_02493, PEGABIJF_02905, PEGABIJF_04570, PEGABIJF_01060, PEGABIJF_00890, PEGABIJF_04082, PEGABIJF_01359, PEGABIJF_03736, PEGABIJF_04854, PEGABIJF_04468